Arginine and proline metabolism in Escherichia coli KTE89
Subsystem of AGORA2 Escherichia coli KTE89, a genome-scale metabolic model of Escherichia coli KTE89, version 2.01. It holds 45 reactions and 73 genes.

- 1-Pyrroline-4-hydroxy-2-carboxylate + H2O + H+ <=> 2,5-Dioxopentanoate + Ammonium in the cytosol. 1-Pyrroline-4-hydroxy-2-carboxylate aminohydrolase (decyclizing) (EC 3.5.4.22), encoded by A1W9_RS22000. MetaNetX MNXR93752.
- 5-Deoxyadenosine + H2O => 5-deoxyribose + Adenine in the cytosol. 5-deoxyadenosine nuclosidase, no gene assigned.
- trans-Aconitate + S-Adenosyl-L-methionine => E-3-carboxy-2-pentenedioate 6-methyl ester + S-Adenosyl-L-homocysteine in the cytosol. Trans-aconitate methyltransferase (EC 2.1.1.144), encoded by A1W9_RS16375 or WP_001286543.1. MetaNetX MNXR441.
- S-Adenosyl-L-methionine + [Myeline basic protein] L-arginine <=> S-Adenosyl-L-homocysteine + H+ + [Myeline basic protein] N(omega)-methyl-L-arginine in the cytosol. S-Adenosyl-L-methionine:[myelin-basic-protein]-arginine N-omega methyltransferase, encoded by WP_000096035.1.
- N(2)-acetyl-L-ornithine + 2-Oxoglutarate <=> 2-acetamido-5-oxopentanoate + L-glutamate in the cytosol. acetylornithine transaminase (EC 2.6.1.11), encoded by 1182693.3.4180_7.peg. MetaNetX MNXR30610.
- ATP + L-glutamate => ADP + L-Glutamate 5-phosphate in the cytosol. glutamate 5-kinase (EC 2.7.2.11), encoded by 1182693.3.62.peg. MetaNetX MNXR32778.
- L-Glutamate 5-phosphate + H+ + NADPH <=> L-Glutamate 5-semialdehyde + NADP+ + phosphate in the cytosol. Glutamate-5-semialdehyde dehydrogenase, reversible (EC 1.2.1.41), encoded by 1182693.3.63.peg. MetaNetX MNXR2454.
- N(2)-acetyl-L-ornithine + L-glutamate <=> N-acetyl-L-glutamate(2-) + Ornithine in the cytosol. ornithine transacetylase (EC 2.3.1.35), encoded by 1182693.3.4179_17.peg. MetaNetX MNXR32051.
- N-acetyl-L-glutamate(2-) + ATP => N-acetyl-L-gamma-glutamyl phosphate(3-) + ADP in the cytosol. acetylglutamate kinase (EC 2.7.2.8), encoded by (WP_001350264.1 or A1W9_RS03500) or (WP_001350264.1 or A1W9_RS03500). MetaNetX MNXR382.
- 4-Aminobutanoate + L-arginine <=> 4-Guanidinobutanoate + Ornithine in the cytosol. L-Arginine:glycine amidinotransferase, encoded by A1W9_RS11600 or A1W9_RS19935 or A1W9_RS03560 or A1W9_RS00960.
- 4-Guanidinobutanoate + H2O <=> 4-Aminobutanoate + Urea in the cytosol. 4-Guanidinobutanoate amidinohydrolase, encoded by WP_001350211.1 or A1W9_RS22275.
- S-Adenosyl-L-methionine + H+ => S-Adenosylmethioninamine + CO2 in the cytosol. Adenosylmethionine Decarboxylase (EC 4.1.1.50), encoded by A1W9_RS00400. Rhea 15984; KEGG R00178; MetaNetX MNXR95455.
- Allophanate + H2O + 3 H+ => 2 CO2 + 2 Ammonium in the cytosol. allophanate hydrolase (EC 3.5.1.54), encoded by A1W9_RS20450 and A1W9_RS20445. MetaNetX MNXR81667.
- 4-Guanidinobutanamide + H2O => 4-Guanidinobutanoate + Ammonium in the cytosol. amidase (EC 3.5.1.4), encoded by A1W9_RS22975. MetaNetX MNXR81677.
- H2O + 2-Phenylacetamide => Ammonium + phenylacetate in the cytosol. amidase (EC 3.5.1.4), encoded by A1W9_RS22975. MetaNetX MNXR81678.
- Acetamide + H2O => Acetate + Ammonium in the cytosol. amidase (EC 3.5.1.4), encoded by A1W9_RS22975. MetaNetX MNXR81680.
- Acrylamide + H2O => acrylate + Ammonium in the cytosol. amidase (EC 3.5.1.4), encoded by A1W9_RS22975. MetaNetX MNXR81681.
- L-arginine + H2O => L-citrulline + Ammonium in the cytosol. Arginine deiminase (EC 3.5.3.6), encoded by (WP_001346533.1 or A1W9_RS01935) or (A1W9_RS01935 or WP_001346533.1). MetaNetX MNXR81722.
- L-arginine + H+ => agmatinium(2+) + CO2 in the cytosol. arginine decarboxylase (EC 4.1.1.19), encoded by A1W9_RS02595 or A1W9_RS09220 or (WP_000978629.1 or WP_001295380.1). MetaNetX MNXR778.
- agmatinium(2+) + H2O => Putrescine + Urea in the cytosol. agmatinase (EC 3.5.3.11), encoded by A1W9_RS09230 or WP_000105562.1. MetaNetX MNXR558.
- Putrescine + Spermidine <=> trimethylenediaminium + Homospermidine in the cytosol. Spermidine:putrescine 4-aminobutyltransferase, encoded by WP_000197201.1 or A1W9_RS03620.
- 2 Putrescine <=> Homospermidine + Ammonium in the cytosol. Putrescine:putrescine 4-aminobutyltransferase (ammonia-forming), encoded by A1W9_RS03620 or WP_000197201.1.
- 2-Oxoglutarate + Putrescine => 4-Aminobutanal + L-glutamate in the cytosol. Putrescine Transaminase (EC 2.6.1.29), encoded by A1W9_RS07905 or WP_001297164.1. MetaNetX MNXR32288.
- L-arginine <=> D-arginine in the cytosol. Arginine racemase, encoded by A1W9_RS04045 or A1W9_RS12055.
- L-arginine + Succinyl-CoA => CoA + H+ + N2-Succinyl-L-arginine in the cytosol. Arginine succinyltransferase (EC 2.3.1.109), encoded by A1W9_RS15320 or WP_000989438.1. MetaNetX MNXR879.
- 2 H2O + 2 H+ + N2-Succinyl-L-arginine => CO2 + 2 Ammonium + N2-Succinyl-L-ornithine in the cytosol. Succinylarginine dihydrolase (EC 2.6.1.69), encoded by (WP_000994961.1 or A1W9_RS15330) or (WP_001346533.1 or A1W9_RS01935). MetaNetX MNXR84149.
- 2-Oxoglutarate + N2-Succinyl-L-ornithine => L-glutamate + N2-Succinyl-L-glutamate 5-semialdehyde in the cytosol. Succinylornithine transaminase (EC 2.6.1.81), encoded by A1W9_RS15315. MetaNetX MNXR32423.
- H2O + NAD+ + N2-Succinyl-L-glutamate 5-semialdehyde => 2 H+ + NADH + N2-Succinyl-L-glutamate in the cytosol. Succinylglutamic semialdehyde dehydrogenase (EC 1.2.1.71), encoded by A1W9_RS15325. MetaNetX MNXR4831.
- H2O + N2-Succinyl-L-glutamate => L-glutamate + Succinate in the cytosol. Succinylglutamate desuccinylase (EC 3.5.1.96), encoded by (WP_000368525.1 or A1W9_RS15335) or (A1W9_RS15335 or WP_000368525.1). MetaNetX MNXR32394.
- ATP + CO2 + Ammonium <=> ADP + Carbamoyl phosphate + 2 H+ in the cytosol. Carbamate kinase (EC 2.7.2.2), encoded by WP_000037984.1 or WP_000240545.1 or A1W9_RS22330 or A1W9_RS21540 or WP_000855373.1 or A1W9_RS04175 or A1W9_RS01940 or WP_000428627.1 or WP_000661659.1. MetaNetX MNXR81878.
- N(2)-acetyl-L-ornithine + Carbamoyl phosphate => N-Acetyl-L-citrulline + phosphate in the cytosol. N-acetylornithine carbamoyltransferase (EC 2.1.3.9), encoded by WP_000098601.1 or A1W9_RS11595 or WP_000087284.1 or A1W9_RS09240 or WP_001088083.1 or A1W9_RS04200. MetaNetX MNXR8742.
- creatinine + H2O + H+ <=> N-Methylhydantoin + Ammonium in the cytosol. Creatinine iminohydrolase, encoded by WP_001176294.1 or A1W9_RS17225.
- 2-Oxoglutarate + erythro-4-hydroxy-L-glutamate(1-) => 4-hydroxy-2-oxoglutarate(2-) + L-glutamate in the cytosol. L-Erythro-4-Hydroxyglutamate:2-Oxoglutarate Aminotransferase (EC 2.6.1.1), encoded by A1W9_RS22560 or WP_000462681.1 or A1W9_RS19410. MetaNetX MNXR33771.
- 4-hydroxy-2-oxoglutarate(2-) <=> glyoxylate + Pyruvate in the cytosol. 2-dehydro-3-deoxy-phosphogluconate aldolase (EC 4.1.2.14), encoded by (A1W9_RS14850 and A1W9_RS14850) or A1W9_RS14850. MetaNetX MNXR1487.
- gamma-glutamyl-gamma-butyraldehyde + H2O + NADP+ <=> gamma-glutamyl-gamma aminobutyric acid + 2 H+ + NADPH in the cytosol. gamma-glutamyl-gamma aminobutyric acid dehydrogenase (EC 1.2.1.-), encoded by WP_000799949.1 or A1W9_RS06175 or WP_001289178.1. MetaNetX MNXR2598.
- gamma-glutamyl-gamma-butyraldehyde + H2O + NAD+ <=> gamma-glutamyl-gamma aminobutyric acid + 2 H+ + NADH in the cytosol. Gamma-glutamyl-gamma aminobutyric acid dehydrogenase, NAD (EC 1.2.1.-), encoded by A1W9_RS06175 or WP_000799949.1 or WP_001289178.1. MetaNetX MNXR85589.
- 5-Methylthioadenosine + H2O => 5-Methylthio-D-ribose + Adenine in the cytosol. methylthioadenosine nucleosidase (EC 3.2.2.16), encoded by A1W9_RS00205 and A1W9_RS00205. MetaNetX MNXR3638.
- NADP+ + L-proline <=> 1-Pyrroline-5-carboxylate + 2 H+ + NADPH in the cytosol. L-ProlineNADP+ 5-oxidoreductase (EC 1.5.1.2), encoded by A1W9_RS22135 or WP_001298540.1. MetaNetX MNXR7299.
- NAD+ + L-proline => 1-Pyrroline-5-carboxylate + 2 H+ + NADH in the cytosol. L-ProlineNAD+ 5-Oxidoreductase (EC 1.5.1.2, 1.5.99.8), encoded by A1W9_RS22135 or WP_001298540.1. Rhea 14108; KEGG R01248; MetaNetX MNXR102303.
- FAD + L-proline => 1-Pyrroline-5-carboxylate + FADH2 + H+ in the cytosol. Proline Dehydrogenase (EC 1.5.-.-, 1.5.99.8), encoded by A1W9_RS19060. KEGG R10507; MetaNetX MNXR103187.
- trans-4-hydroxy-L-proline + FAD <=> L-1-Pyrroline-3-hydroxy-5-carboxylate + FADH2 + H+ in the cytosol. Proline dehydrogenase (trans-4-Hydroxy-L-proline) (EC 1.5.99.8), encoded by A1W9_RS19060. MetaNetX MNXR85051.
- Glutathionylspermidine + H2O => Reduced glutathione + Spermidine in the cytosol. Glutathionylspermidine amidase (EC 3.5.1.78), encoded by A1W9_RS08370. MetaNetX MNXR2822.
- ATP + Reduced glutathione + Spermidine => ADP + Glutathionylspermidine + H+ + phosphate in the cytosol. Glutathionylspermidine synthetase (EC 6.3.1.8), encoded by A1W9_RS08370. MetaNetX MNXR2823.
- Acetyl-CoA + Spermidine => N(1)-acetylspermidinium(2+) + CoA + H+ in the cytosol. Spermidine acetyltransferase (EC 2.3.1.57), encoded by WP_001138584.1 or A1W9_RS16220. MetaNetX MNXR104491.
- Acetyl-CoA + Spermidine => CoA + H+ + N(8)-acetylspermidinium(2+) in the cytosol. Spermidine acetyltransferase (N8) (EC 2.3.1.57, 2.6.1.29), encoded by WP_001138584.1 or A1W9_RS16220. MetaNetX MNXR104492.